One subsystem of 1502.0 (lanl/friendlyNets), a genome-scale metabolic model of Clostridium perfringens: 10 reactions and 6 genes.
The model file names no subsystems; reactions are grouped by the subsystem or pathway that their identifiers have in BiGG, VMH, KEGG or MetaCyc, so a group may be only a fragment of its pathway.

1. CoA:apo-[acyl-carrier-protein] pantetheinephosphotransferase, EC 2.7.8.-, 2.7.8.7
   apo-ACP + CoA <-> Adenosine 3-5-bisphosphate + ACP  (cytosol)
   Genes: WP_057230453.1

2. ATP:pantothenate 4'-phosphotransferase, EC 2.7.1.33
   PAN + ATP -> ADP + H+ + 4-phosphopantothenate  (cytosol)
   Genes: I6G60_RS02690 [WP_003450343.1]

3. (R)-4'-Phosphopantothenate:L-cysteine ligase, EC 6.3.2.5
   CTP + 4-phosphopantothenate + L-Cysteine -> (R)-4'-Phosphopantothenoyl-L-cysteine + PPi + CMP + 2 H+  (cytosol)
   Genes: WP_057231717.1

4. N-[(R)-4'-Phosphopantothenoyl]-L-cysteine carboxy-lyase, EC 4.1.1.36
   H+ + (R)-4'-Phosphopantothenoyl-L-cysteine -> CO2 + Phosphopantetheine  (cytosol)
   Genes: WP_057231717.1

5. ATP:pantetheine-4'-phosphate adenylyltransferase, EC 2.7.7.3
   Phosphopantetheine + ATP -> PPi + Dephospho-CoA  (cytosol)
   Genes: coaD [WP_003458450.1]

6. ATP:dephospho-CoA 3'-phosphotransferase, EC 2.7.1.24
   Dephospho-CoA + ATP -> ADP + CoA + H+  (cytosol)
   Genes: WP_057231804.1

7. (R)-4'-Phosphopantothenate:L-cysteine ligase, EC 6.3.2.5, 6.3.2.51
   ATP + L-Cysteine + 4-phosphopantothenate -> PPi + AMP + 2 H+ + (R)-4'-Phosphopantothenoyl-L-cysteine  (cytosol)
   Genes: WP_057231717.1

8. ATP:pantothenate 4'-phosphotransferase, EC 2.7.1.33
   N-Pantothenoylcysteine + ATP -> ADP + H+ + (R)-4'-Phosphopantothenoyl-L-cysteine  (cytosol)
   Genes: I6G60_RS02690 [WP_003450343.1]

9. (R)-Pantoate:NADP+ 2-oxidoreductase, EC 1.1.1.169
   Pantoate + NADP <-> 2-Dehydropantoate + NADPH + H+  (cytosol)
   Genes: WP_057230932.1

10. ATP:pantothenate 4'-phosphotransferase, EC 2.7.1.33, 2.7.1.34
   Pantetheine + ATP -> ADP + H+ + Phosphopantetheine  (cytosol)
   Genes: I6G60_RS02690 [WP_003450343.1]

Genes: WP_057231717.1, WP_057231804.1, coaD, WP_057230453.1, I6G60_RS02690, WP_057230932.1

Subsystem: Pantothenate and CoA biosynthesis